Leucine biosynthesis in an organism or community that the file does not name
Subsystem of iAO358 (areias03/tmCOM), a genome-scale metabolic model of an organism or community that the file does not name. It holds 4 reactions.

1. leuA (leuA_1)
   acetyl-CoA + H2O + 3-methyl-2-oxobutanoate → CoA + 2-isopropylmalate  (cytoplasm)

2. leuD (leuD_1)
   H2O + 2-isopropylmaleate ⇌ 2-isopropylmalate  (cytoplasm)

3. leuC (leuC_1)
   H2O + 2-isopropylmaleate ⇌ 3-isopropylmalate  (cytoplasm)

4. leuB (leuB_1)
   NAD(+) + 3-isopropylmalate → CO2 + NADH + 4-methyl-2-oxopentanoate  (cytoplasm)